Tetracycline biosynthesis in Shimwellia blattae (strain ATCC 29907 / DSM 4481 / JCM 1650 / NBRC 105725 / CDC 9005-74)
Subsystem of Path2Models BMID000000142209, a genome-scale metabolic model of Shimwellia blattae (strain ATCC 29907 / DSM 4481 / JCM 1650 / NBRC 105725 / CDC 9005-74). It holds 1 reaction and 5 genes.
The model assigns no subsystems; reactions are grouped by the KEGG pathway of their KEGG reaction, so a group may be only a fragment of its pathway. Arrows are two-way because the pipeline did not curate directions.

- H(+) + malonyl-CoA(5-) + ADP + phosphate <=> acetyl-CoA(4-) + ATP + bicarbonate in the intracellular. Acetyl-CoA:carbon-dioxide ligase (ADP-forming) (EC 6.4.1.2), encoded by EBL_c03370 or EBL_c03380 or EBL_c12310 or EBL_c31800 or EBL_c28340.